553190.4 (emmamglass/bacterialvaginosis_interactions): Lysine biosynthesis
Organism: Gardnerella vaginalis 409-05
4 reactions and 6 genes.
The model file names no subsystems; reactions are grouped by the subsystem or pathway that their identifiers have in BiGG, VMH, KEGG or MetaCyc, so a group may be only a fragment of its pathway.
Gene identifiers with a prefix, such as pfr:PFREUD_15550, appear to be sequence matches in KEGG and can belong to other species.

reaction | equation | compartment | EC | gene rule | PMID
rxn02011_c: Udp-N-Acetylmuramoyl-L-Alanyl-D-Glutamate:(L)-Meso-2,6-Diaminoheptanedioate Gamma-Ligase (Adp-Forming) | meso-2,6-Diaminopimelate + UDP-N-acetylmuramoyl-L-alanyl-D-glutamate + ATP => UDP-N-acetylmuramoyl-L-alanyl-D-gamma-glutamyl-meso-2-6-diaminopimelate + ADP + Phosphate + H+ | cytosol | 6.3.2.13 | pfr:PFREUD_15550 or blo:BL1356 | -
rxn13914_c: UDP-N-acetylmuramoyl-L-alanyl-D-glutamyl-meso-2,6-diaminopimeloyl-D-alanyl-D-alanine synthetase | UDP-N-acetylmuramoyl-L-alanyl-D-gamma-glutamyl-meso-2-6-diaminopimelate + ATP + Ala-Ala <=> UDP-N-acetylmuramoyl-L-alanyl-D-glutamyl-6-carboxy-L-lysyl-D-alanyl- D-alanine + ADP + Phosphate + H+ | cytosol | 6.3.2.10, 6.3.2.15 | gva:HMPREF0424_1105 or slac:SKTS_14590 | -
rxn03086_c: Acetyl-L,L-diaminopimelate aminotransferase | N-acetyl-LL-2,6-diaminopimelate + 2-Oxoglutarate <=> L-2-Acetamido-6-oxopimelate + L-Glutamate | cytosol | 2.6.1.- | ppq:PPSQR21_035160 | -
rxn01973_c: N-Succinyl-LL-2,6-diaminoheptanedioate amidohydrolase | N-Succinyl-L-2,6-diaminopimelate + H2O <=> LL-2,6-Diaminopimelate + Succinate | cytosol | 3.5.1.18 | smn:SMA_1759 | -